Aspergillus_iDU1756 (27410/27410-group-assigment-group_6_coool): Reactions with no subsystem (part 6 of 8)
Organism: an organism or community that the file does not name
1294 reactions and 1401 genes.

- dGTP + H2O -> 2 Proton (energy metabolism) + dGMP + Pyrophosphate in the cytoplasm. inosine triphosphate pyrophosphatase, encoded by 1025854.
- H2O + dUTP -> 2 Proton (energy metabolism) + Pyrophosphate + dUMP in the cytoplasm. inosine triphosphate pyrophosphatase, encoded by 1025854. Closed in the default model.
- H2O + UMP -> Orthophosphate + Uridine in the cytoplasm. 5'-nucleotidase, encoded by 128775.
- GTP + Uridine -> Proton (energy metabolism) + GDP + UMP in the cytoplasm. Uridine kinase, encoded by 1127973.
- ATP + Uridine -> Proton (energy metabolism) + ADP + UMP in the cytoplasm. Uridine kinase, encoded by 1127973.
- H2O + Uridine -> D-Ribose + Uracil in the cytoplasm. Uridine hydrolase, encoded by 1147578.
- L-Tryptophan + Oxygen -> L-Formylkynurenine in the cytoplasm. Indol+B371:M371eamine 2,3-dioxygenases, Tryptophan 2,3-dioxygenase, encoded by 1148740 or 1142967 or 1187212.
- H2O + L-Formylkynurenine -> Proton (energy metabolism) + Formate + L-Kynurenine in the cytoplasm. Kynurenine formamidase (formamidase), encoded by 1212247.
- L-Kynurenine + H2O -> L-Alanine + Anthranilate + Proton (energy metabolism) in the cytoplasm. Kynureninase, encoded by 1111060 and 1124343.
- L-Tryptophan + ATP + transfer RNA -> Pyrophosphate + L-tryptophanyl-tRNA(Trp) + AMP in the cytoplasm. L-tryptophan -tRNA(Trp) ligase (AMP-forming), encoded by 1155755.
- ATP + L-Proline + transfer RNA -> Pyrophosphate + L-prolyl-tRNA(Pro) + AMP in the cytoplasm. L-proline:tRNA(Pro) ligase (AMP-forming), encoded by 1143689 or 1188658.
- ATP + Shikimate -> Proton (energy metabolism) + ADP + Shikimate 3-phosphate in the cytoplasm. Shikimate kinase I, II, encoded by 1113837 or 1140323 or 191606 or 1129288 or 54649 or 1177866 or 1186512 or 1177868 or 1222652 or 1177871.
- L-Homoserine + Acetyl-CoA <-> Coenzyme A + O-Acetyl-L-homoserine in the cytoplasm. homoserine O-acetyltransferase, encoded by 1142769 or 1136434 or 1161122.
- Cytosine + S-Adenosyl-L-methionine, S-Adenosyl-L-methionine; Acylcarnitine -> 5-Methylcytosine + S-Adenosyl-L-homocysteine in the cytoplasm. Diphthine synthase, encoded by 1086767.
- Oxaloacetate + H2O -> Proton (energy metabolism) + Oxalate + Acetate in the cytoplasm. Oxaloacetate acetylhydrolase (oahA), encoded by 1164561.
- Tartrate <-> Oxaloacetate + H2O in the cytoplasm. Tartrate dehydratase, no gene assigned.
- L-Aspartate + Oxygen + H2O -> Hydrogen peroxide + Oxaloacetate + NH3 in the cytoplasm. L-amino acid oxidase, encoded by 1169242.
- L-Aspartate + ATP + L-Citrulline -> 2 Proton (energy metabolism) + Pyrophosphate + Argininosuccinate + AMP in the cytoplasm. Argininosuccinate synthase, encoded by 1143530 or 1157032.
- L-Aspartate + ATP -> 4-Phospho-L-aspartate + ADP in the cytoplasm. Aspartate kinase, encoded by 1175924.
- L-Aspartate -> beta-Alanine + CO2 in the cytoplasm. Aspartate alpha-decarboxylase, encoded by 1106359 or 1148269 or 1157544.
- Carbamoyl phosphate + L-Aspartate -> Proton (energy metabolism) + N-Carbamoyl-L-aspartate + Orthophosphate in the cytoplasm. Aspartate-carbamoyltransferase, encoded by 1180060.
- L-Aspartate + Oxygen -> Iminoaspartate + Hydrogen peroxide in the cytoplasm. L-aminoacid oxidase, no gene assigned.
- ATP + L-Asparagine + transfer RNA -> Pyrophosphate + L-asparaginyl-tRNA(Asn) + AMP in the cytoplasm. L-asparagine:tRNA(Asn) ligase (AMP-forming), encoded by 1024201 or 1124165 or 1120765 or 37982.
- L-Arginine + ATP + transfer RNA -> Pyrophosphate + L-arginyl-tRNA(Arg) + AMP in the cytoplasm. L-arginine:tRNA(Arg) ligase (AMP-forming), encoded by 1135488.
- L-Glutamine + ATP + transfer RNA -> Pyrophosphate + L-glutaminyl-tRNA(Gln) + AMP in the cytoplasm. L-glutamine:tRNA(Gln) ligase (AMP-forming), encoded by 1159282.
- L-Serine + ATP + transfer RNA -> Pyrophosphate + L-seryl-tRNA(Ser) + AMP in the cytoplasm. L-serine:tRNA(Ser) ligase (AMP-forming), encoded by 1135772 or 1185711.
- Glycine + ATP + transfer RNA -> Pyrophosphate + glycyl-tRNA(Gly) + AMP in the cytoplasm. glycine:tRNA(Gly) ligase (AMP-forming), encoded by 1118428 or 1123593.
- ATP + L-Threonine + transfer RNA -> Pyrophosphate + L-threonyl-tRNA(Thr) + AMP in the cytoplasm. L-threonine:tRNA(Thr) ligase (AMP-forming), encoded by 1142562 or 1162705.
- ATP + L-Histidine + transfer RNA -> Pyrophosphate + L-histidyl-tRNA(His) + AMP in the cytoplasm. L-histidine:tRNA(His) ligase (AMP-forming), encoded by 1117390.
- L-Isoleucine + ATP + transfer RNA -> Pyrophosphate + L-isoleucyl-tRNA(Ile) + AMP in the cytoplasm. L-isoleucine:tRNA(Ile) ligase (AMP-forming), encoded by 1160773 or 1102896.
- L-Valine + ATP + transfer RNA -> L-valyl-tRNA(Val) + Pyrophosphate + AMP in the cytoplasm. L-valine:tRNAVal ligase (AMP-forming), encoded by 1124700.
- L-Leucine + ATP + transfer RNA -> Pyrophosphate + L-leucyl-tRNA(Leu) + AMP in the cytoplasm. L-leucine:tRNA(Leu) ligase (AMP-forming), encoded by 1169124 or 1163652.
- L-Lysine + ATP + transfer RNA -> Pyrophosphate + L-lysyl-tRNA(Lys) + AMP in the cytoplasm. L-lysine:tRNALys ligase (AMP-forming), encoded by 1149646 or 1159986.
- L-Tyrosine + ATP + transfer RNA -> Pyrophosphate + L-tyrosyl-tRNA(Tyr) + AMP in the cytoplasm. L-tyrosine:tRNA(Tyr) ligase (AMP-forming), encoded by 1158076 or 1110546.
- ATP + transfer RNA + L-Phenylalanine -> L-phenylalanyl-tRNA(Phe) + Pyrophosphate + AMP in the cytoplasm. L-phenylalanine:tRNA(Ala) ligase (AMP-forming), encoded by 1121374 and 1120915 and 1160466 and 1161671.
- transfer RNA (mitochondrial) + L-Aspartate (mitochondrial) + ATP (mitochondrial) -> AMP (mitochondrial) + Pyrophosphate (mitochondrial) + L-aspartyl-tRNA(Asp) (mitochondrial) in the mitochondria. L-aspartate:tRNA(Asp) ligase (AMP-forming), encoded by 55404 or 1024201 or 1120765 or 1221722.
- Coenzyme A (mitochondrial) + ATP (mitochondrial) + Propionate (mitochondrial) <-> AMP (mitochondrial) + Pyrophosphate (mitochondrial) + Propionyl-CoA (mitochondrial) in the mitochondria. Propanoate:CoA ligase (AMP-forming), encoded by 1208184.
- L-Citrulline (mitochondrial) + L-Aspartate (mitochondrial) + ATP (mitochondrial) <-> AMP (mitochondrial) + Pyrophosphate (mitochondrial) + Argininosuccinate (mitochondrial) + 2 Proton (energy metabolism) (mitochondrial) in the mitochondria. Argininosuccinate synthase, encoded by 1143530 or 1157032.
- Argininosuccinate (mitochondrial) <-> L-Arginine (mitochondrial) + Fumarate (mitochondrial) in the mitochondria. Argininosuccinate lyase, encoded by 1142378.
- L-Arginine (mitochondrial) + H2O (mitochondrial) -> L-Ornithine (mitochondrial) + Urea (mitochondrial) in the mitochondria. Arginase, encoded by 1158285 or 1201857 or 1100380.
- L-Ornithine (mitochondrial) + Carbamoyl phosphate (mitochondrial) -> L-Citrulline (mitochondrial) + Orthophosphate (mitochondrial) + Proton (energy metabolism) (mitochondrial) in the mitochondria. Ornithine carbamoyltransferase (argB), encoded by 1170126.
- H2O (mitochondrial) + Oxaloacetate (mitochondrial) + Acetyl-CoA (mitochondrial) <-> Coenzyme A (mitochondrial) + Citrate (mitochondrial) + Proton (energy metabolism) (mitochondrial) in the mitochondria. Citrate synthase (citA), encoded by 1141371 or 1143506 or 1117524 or 1114423 or 126525.
- Citrate (mitochondrial) <-> H2O (mitochondrial) + cis-Aconitate (mitochondrial) in the mitochondria. Aconitate hydratase, encoded by 1148327 or 1218684 or 1180758 or 1103981 or 1175291.
- H2O (mitochondrial) + cis-Aconitate (mitochondrial) <-> Isocitrate (mitochondrial) in the mitochondria. Aconitate hydratase, encoded by 1148327 or 1218684 or 1180758 or 1103981 or 1175291.
- Isocitrate (mitochondrial) + NADP(+) (mitochondrial) -> CO2 (mitochondrial) + 2-Oxoglutarate (mitochondrial) + NADPH (mitochondrial) in the mitochondria. Isocitrate dehydrogenase (icdA) (NADP+), encoded by 1175390.
- 2-Oxoglutarate (mitochondrial) + (thiamine diphosphate)-alpha-ketoglutarate dehydrogenase (mitochondrial) -> CO2 (mitochondrial) + Alpha-ketoglutarate bound to alpha-ketoglutarate dehydrogenase (mitochondrial) in the mitochondria. alpha-ketoglutarate dehydrogenase, encoded by 1037649 or 1097714 or 1144109 or 1146578 or 1155493.
- Alpha-ketoglutarate bound to alpha-ketoglutarate dehydrogenase (mitochondrial) + (LipS2)-dihydrolipoyl transsuccinylase (mitochondrial) -> Alpha-ketoglutarate bound to dihydrolipoyl transsuccinylase (mitochondrial) + (thiamine diphosphate)-alpha-ketoglutarate dehydrogenase (mitochondrial) in the mitochondria. Dihydrolipoamide S-succinyl transferase, encoded by 1037649.
- Coenzyme A (mitochondrial) + Alpha-ketoglutarate bound to dihydrolipoyl transsuccinylase (mitochondrial) + NAD(+) (mitochondrial) <-> (LipS2)-dihydrolipoyl transsuccinylase (mitochondrial) + NADH (mitochondrial) + Succinyl-CoA (mitochondrial) in the mitochondria. Dihydrolipoamide dehydrogenase, encoded by 1037649.
- NAD(+) (mitochondrial) + (S)-Malate (mitochondrial) <-> Oxaloacetate (mitochondrial) + NADH (mitochondrial) + Proton (energy metabolism) (mitochondrial) in the mitochondria. Malate dehydrogenase, encoded by 1143842 or 1143375 or 48047 or 1156951.
- Lipoamide (mitochondrial) + Pyruvate (mitochondrial) + Proton (energy metabolism) (mitochondrial) -> CO2 (mitochondrial) + S-Acetyldihydrolipoamide (mitochondrial) in the mitochondria. Pyruvate dehydrogenase (lipoamide), encoded by 1155703 and 180621 and 1143845 and 1143848 and 1005336 and 1019169 and 1111858 and 1094930 and 1144109 and 1137994 and 1108649 and 1114592 and 1088447 and 1131693 and 1149404 and 1165940 and 1182287 and 1092679.
- Coenzyme A (mitochondrial) + S-Acetyldihydrolipoamide (mitochondrial) + NAD(+) (mitochondrial) <-> Lipoamide (mitochondrial) + Proton (energy metabolism) (mitochondrial) + Acetyl-CoA (mitochondrial) + NADH (mitochondrial) in the mitochondria. Dihydrolipoamide S-acetyltransferase and lipoamide dehydrogenase, encoded by 1155703.
- H2O (mitochondrial) + Acetyl-CoA (mitochondrial) -> Coenzyme A (mitochondrial) + Acetate (mitochondrial) + Proton (energy metabolism) (mitochondrial) in the mitochondria. Acetyl-CoA hydrolase, encoded by 1145818.
- Coenzyme A (mitochondrial) + ATP (mitochondrial) + Acetate (mitochondrial) -> AMP (mitochondrial) + Pyrophosphate (mitochondrial) + Acetyl-CoA (mitochondrial) + Proton (energy metabolism) (mitochondrial) in the mitochondria. Acetyl-CoA synthase, encoded by 1146630.
- Coenzyme A (mitochondrial) + 3-oxoadipyl-CoA (mitochondrial) <-> Acetyl-CoA (mitochondrial) + Succinyl-CoA (mitochondrial) in the mitochondria. 3-ketoacyl-CoA thiolase, encoded by 1181495 or 1146641 or 1166458 or 1004906 or 1184692 or 1097906 or 1120387.
- Acetyl-CoA (mitochondrial) + L-Glutamate (mitochondrial) -> Coenzyme A (mitochondrial) + N-Acetyl-L-glutamate (mitochondrial) + Proton (energy metabolism) (mitochondrial) in the mitochondria. Amino-acid N-acetyltransferase, encoded by 1030265 and 1166606.
- GDP (mitochondrial) + Orthophosphate (mitochondrial) + Succinyl-CoA (mitochondrial) <-> GTP (mitochondrial) + Succinate (mitochondrial) + Coenzyme A (mitochondrial) in the mitochondria. Succinate CoA ligase (GDP forming), encoded by 1145379 and 1168674 and 1141436.
- ADP (mitochondrial) + Orthophosphate (mitochondrial) + Succinyl-CoA (mitochondrial) <-> Coenzyme A (mitochondrial) + ATP (mitochondrial) + Succinate (mitochondrial) in the mitochondria. Succinate--CoA ligase (ADP-forming)., encoded by 1111358 and 1146862 and 1141436 and 1145379. Closed in the default model.
- Coenzyme A (mitochondrial) + ATP (mitochondrial) + Citrate (mitochondrial) -> Oxaloacetate (mitochondrial) + ADP (mitochondrial) + Orthophosphate (mitochondrial) + Acetyl-CoA (mitochondrial) in the mitochondria. ATP:citrate oxaloacetate-lyase ((pro-3S)-CH2COO- -acetyl-CoA) (ATP-dephosphorylating) mitochondrial, encoded by 1111358 and 1146862 and 1145379.
- H2O (mitochondrial) + (R)-2-Oxoisovalerate (mitochondrial) + Acetyl-CoA (mitochondrial) -> Coenzyme A (mitochondrial) + alpha-Isopropylmalate (mitochondrial) + Proton (energy metabolism) (mitochondrial) in the mitochondria. Alpha-isopropylmalate synthase (2-isopropylmalate synthase), encoded by 1102323 or 1114520.
- H2O (mitochondrial) + Oxaloacetate (mitochondrial) + Propionyl-CoA (mitochondrial) <-> 2-methyl citrate (mitochondrial) + Coenzyme A (mitochondrial) + Proton (energy metabolism) (mitochondrial) in the mitochondria. 2-Methylcitrate synthase, encoded by 1143506.
- H2O (mitochondrial) + 3-Hydroxypropionyl-coa (mitochondrial) <-> Coenzyme A (mitochondrial) + 3-Hydroxypropanoate (mitochondrial) + Proton (energy metabolism) (mitochondrial) in the mitochondria. 3-hydroxyisobutyryl-CoA hydrolase, encoded by 1100425.
- 3-Oxopropanoate(Malonate semialdehyde) (mitochondrial) + NAD(+) (mitochondrial) + Coenzyme A (mitochondrial) -> CO2 (mitochondrial) + Proton (energy metabolism) (mitochondrial) + Acetyl-CoA (mitochondrial) + NADH (mitochondrial) in the mitochondria. methylmalonate-semialdehyde dehydrogenase, encoded by 1182225.
- H2O (mitochondrial) + 2-Oxoglutarate (mitochondrial) + Acetyl-CoA (mitochondrial) -> Coenzyme A (mitochondrial) + 2-Hydroxybutane-1,2,4-tricarboxylate (mitochondrial) + Proton (energy metabolism) (mitochondrial) in the mitochondria. Homocitrate synthase, encoded by 1126600.
- 3-Oxopropanoate(Malonate semialdehyde) (mitochondrial) + NADP(+) (mitochondrial) + Coenzyme A (mitochondrial) -> CO2 (mitochondrial) + NADPH (mitochondrial) + Acetyl-CoA (mitochondrial) + Proton (energy metabolism) (mitochondrial) in the mitochondria. methylmalonate-semialdehyde dehydrogenase, encoded by 1182225.
- Carnitine (mitochondrial) + Acetyl-CoA (mitochondrial) <-> Coenzyme A (mitochondrial) + O-Acetylcarnitine (mitochondrial) in the mitochondria. acetyl-CoA:carnitine O-acetyltransferase, encoded by 1147405 or 1168796.
- Dodecanoyl-carnitine (mitochondrial) + Coenzyme A (mitochondrial) <-> Dodecanoyl-CoA (mitochondrial) + Carnitine (mitochondrial) in the mitochondria. Carnitine O-acetyltransferase, encoded by 1147405 or 1168796.
- Coenzyme A (mitochondrial) + Tetradecanoyl-carnitine (mitochondrial) <-> Carnitine (mitochondrial) + Tetradecanoyl-CoA (mitochondrial) in the mitochondria. Carnitine O-acetyltransferase, encoded by 1147405 or 1168796.
- Tetradecenoyl-carnitine (mitochondrial) + Coenzyme A (mitochondrial) <-> Carnitine (mitochondrial) + Tetradecenoyl-CoA (mitochondrial) in the mitochondria. Carnitine O-acetyltransferase, encoded by 1147405 or 1168796.
- Coenzyme A (mitochondrial) + Pentadecanoyl-carnitine (mitochondrial) <-> Carnitine (mitochondrial) + Pentadecanoyl-CoA (mitochondrial) in the mitochondria. Carnitine O-acetyltransferase, encoded by 1147405 or 1168796.
- Hexadecanoyl-carnitine (mitochondrial) + Coenzyme A (mitochondrial) <-> Hexadecanoyl-CoA (mitochondrial) + Carnitine (mitochondrial) in the mitochondria. Carnitine O-acetyltransferase, encoded by 1147405 or 1168796.
- Coenzyme A (mitochondrial) + Hexadecenoyl-carnitine (mitochondrial) <-> Carnitine (mitochondrial) + Hexadecenoyl-CoA (mitochondrial) in the mitochondria. Carnitine O-acetyltransferase, encoded by 1147405 or 1168796.
- Coenzyme A (mitochondrial) + Hexadecadienoyl-carnitine (mitochondrial) <-> Carnitine (mitochondrial) + Hexadecadienoyl-CoA (mitochondrial) in the mitochondria. Carnitine O-acetyltransferase, encoded by 1147405 or 1168796.
- Coenzyme A (mitochondrial) + Heptadecanoyl-carnitine (mitochondrial) <-> Heptadecanoyl-CoA (mitochondrial) + Carnitine (mitochondrial) in the mitochondria. Carnitine O-acetyltransferase, encoded by 1147405 or 1168796.
- Coenzyme A (mitochondrial) + Heptadecenoyl-carnitine (mitochondrial) <-> Heptadecenoyl-CoA (mitochondrial) + Carnitine (mitochondrial) in the mitochondria. Carnitine O-acetyltransferase, encoded by 1147405 or 1168796.
- Coenzyme A (mitochondrial) + Octadecanoyl-carnitine (mitochondrial) <-> Carnitine (mitochondrial) + Octadecanoyl-CoA (mitochondrial) in the mitochondria. Carnitine O-acetyltransferase, encoded by 1147405 or 1168796.
- Coenzyme A (mitochondrial) + Octadecenoyl-carnitine (mitochondrial) <-> Octadecenoyl-CoA (mitochondrial) + Carnitine (mitochondrial) in the mitochondria. Carnitine O-acetyltransferase, encoded by 1147405 or 1168796.
- Coenzyme A (mitochondrial) + Octadecadienoyl-carnitine (mitochondrial) <-> Octadecadienoyl-CoA (mitochondrial) + Carnitine (mitochondrial) in the mitochondria. Carnitine O-acetyltransferase, encoded by 1147405 or 1168796.
- Coenzyme A (mitochondrial) + Octadecatrienoyl-carnitine (mitochondrial) <-> Carnitine (mitochondrial) + Octadecatrienoyl-CoA (mitochondrial) in the mitochondria. Carnitine O-acetyltransferase, encoded by 1147405 or 1168796.
- Coenzyme A (mitochondrial) + Nonadecanoyl-carnitine (mitochondrial) <-> Nonadecanoyl-CoA (mitochondrial) + Carnitine (mitochondrial) in the mitochondria. Carnitine O-acetyltransferase, encoded by 1147405 or 1168796.
- Coenzyme A (mitochondrial) + Nonadecenoyl-carnitine (mitochondrial) <-> Carnitine (mitochondrial) + Nonadecenoyl-CoA (mitochondrial) in the mitochondria. Carnitine O-acetyltransferase, encoded by 1147405 or 1168796.
- Coenzyme A (mitochondrial) + Nonadecadienoyl-carnitine (mitochondrial) <-> Carnitine (mitochondrial) + Nonadecadienoyl-CoA (mitochondrial) in the mitochondria. Carnitine O-acetyltransferase, encoded by 1147405 or 1168796.
- Coenzyme A (mitochondrial) + Eicosanoyl-carnitine (mitochondrial) <-> Eicosanoyl-CoA (mitochondrial) + Carnitine (mitochondrial) in the mitochondria. Carnitine O-acetyltransferase, encoded by 1147405 or 1168796.
- 3-Hydroxypropanoate (mitochondrial) + NAD(+) (mitochondrial) <-> 3-Oxopropanoate(Malonate semialdehyde) (mitochondrial) + NADH (mitochondrial) + Proton (energy metabolism) (mitochondrial) in the mitochondria. 3-hydroxypropanoate:NAD+ oxidoreductase, no gene assigned.
- Proton (energy metabolism) (mitochondrial) + L-Glutamate (mitochondrial) -> CO2 (mitochondrial) + 4-Aminobutanoate (mitochondrial) in the mitochondria. Glutamate decarboxylase, encoded by 1106359 or 1148269 or 1157544.
- 2-Oxoglutarate (mitochondrial) + 4-Aminobutanoate (mitochondrial) -> Succinate-semialdehyde (mitochondrial) + L-Glutamate (mitochondrial) in the mitochondria. 4-Aminobutyrate transaminase, encoded by 1145331.
- Pyruvate (mitochondrial) + L-Glutamate (mitochondrial) <-> 2-Oxoglutarate (mitochondrial) + L-Alanine (mitochondrial) in the mitochondria. Alanine transaminase, encoded by 1127282.
- Oxaloacetate (mitochondrial) + L-Glutamate (mitochondrial) <-> L-Aspartate (mitochondrial) + 2-Oxoglutarate (mitochondrial) in the mitochondria. Aspartate transaminase, encoded by 1119261 and 1176455 and 1146675 and 1125022 and 1200546 and 1143532 and 1110783 and 1117757 and 1114947 and 1153235.
- (R)-2-Oxoisovalerate (mitochondrial) + L-Glutamate (mitochondrial) <-> 2-Oxoglutarate (mitochondrial) + L-Valine (mitochondrial) in the mitochondria. Branched chain amino acid aminotransferase, encoded by 1156575 or 1184874 or 1093795 or 1118321 or 1148631 or 43811 or 1090254.
- 3-Carboxy-4-methyl-2-oxopentanoate (mitochondrial) + L-Glutamate (mitochondrial) <-> 2-Oxoglutarate (mitochondrial) + L-Leucine (mitochondrial) in the mitochondria. Branched chain amino acid aminotransferase, encoded by 1156575 or 1184874 or 1093795 or 1118321 or 1148631 or 43811 or 1090254.
- (S)-3-Methyl-2-oxopentanoic acid (mitochondrial) + L-Glutamate (mitochondrial) <-> 2-Oxoglutarate (mitochondrial) + L-Isoleucine (mitochondrial) in the mitochondria. Branched chain amino acid aminotransferase, encoded by 1156575 or 1184874 or 1093795 or 1118321 or 1148631 or 43811 or 1090254.
- 2-Oxoadipate (mitochondrial) + L-Glutamate (mitochondrial) <-> 2-Oxoglutarate (mitochondrial) + 2-aminoadipate (mitochondrial) in the mitochondria. 2-aminoadipate transaminase, encoded by 1158211 or 1086840 or 1174432 or 1119261 or 1176455 or 1146675 or 1117757 or 1125022 or 1200546 or 1143532 or 1110783 or 1114947 or 1153235.
- H2O (mitochondrial) + Saccharopine (mitochondrial) + NAD(+) (mitochondrial) <-> L-Lysine (mitochondrial) + 2-Oxoglutarate (mitochondrial) + NADH (mitochondrial) + Proton (energy metabolism) (mitochondrial) in the mitochondria. Saccharopine dehydrogenase (NAD+, L-lysine forming), encoded by 1110798.
- (S)-3-Hydroxybutanoyl-CoA (mitochondrial) + NAD(+) (mitochondrial) <-> Proton (energy metabolism) (mitochondrial) + NADH (mitochondrial) + Acetoacetyl-CoA (mitochondrial) in the mitochondria. (S)-3-hydroxyacyl-CoA:NAD+ oxidoreductase, encoded by 43844 or 46120 or 1081473 or 1132303 or 1180212 or 1154557 or 1154526 or 1115373 or 1164956 or 44186 or 1171922.
- 7,8-Dihydrofolate (mitochondrial) + NADPH (mitochondrial) + Proton (energy metabolism) (mitochondrial) -> NADP(+) (mitochondrial) + Tetrahydrofolate (mitochondrial) in the mitochondria. 5,6,7,8-tetrahydrofolate:NADP+ oxidoreductase, encoded by 1208541.
- NADP(+) (mitochondrial) + (S)-Malate (mitochondrial) -> CO2 (mitochondrial) + Pyruvate (mitochondrial) + NADPH (mitochondrial) in the mitochondria. Malate dehydrogenase (NADP-specific) (malic enzyme), encoded by 1103291.
- folate (mitochondrial) + 2 NADPH (mitochondrial) + Proton (energy metabolism) (mitochondrial) -> 2 NADP(+) (mitochondrial) + Tetrahydrofolate (mitochondrial) in the mitochondria. 5,6,7,8-tetrahydrofolate:NADP+ oxidoreductase, encoded by 1208541.
- (S)-3-Hydroxybutanoyl-CoA (mitochondrial) + NADP(+) (mitochondrial) -> Proton (energy metabolism) (mitochondrial) + NADPH (mitochondrial) + Acetoacetyl-CoA (mitochondrial) in the mitochondria. (S)-3-Hydroxybutanoyl-CoA:NADP+ oxidoreductase, encoded by 1081473.
- 7,8-Dihydrofolate (mitochondrial) + NADH (mitochondrial) + Proton (energy metabolism) (mitochondrial) <-> Tetrahydrofolate (mitochondrial) + NAD(+) (mitochondrial) in the mitochondria. 5,6,7,8-tetrahydrofolate:NAD+ oxidoreductase, encoded by 1208541. Closed in the default model.
- Isocitrate (mitochondrial) + NAD(+) (mitochondrial) -> CO2 (mitochondrial) + 2-Oxoglutarate (mitochondrial) + NADH (mitochondrial) in the mitochondria. Isocitrate dehydrogenase (NAD+), encoded by 1147749 and 1148099 and 1119867.
- 7,8-Dihydrofolate (mitochondrial) + NAD(+) (mitochondrial) <-> folate (mitochondrial) + NADH (mitochondrial) in the mitochondria. dihydrofolate:NAD+ oxidoreductase, encoded by 1208541. Closed in the default model.
- folate (mitochondrial) + 2 NADH (mitochondrial) + Proton (energy metabolism) (mitochondrial) -> Tetrahydrofolate (mitochondrial) + 2 NAD(+) (mitochondrial) in the mitochondria. 5,6,7,8-tetrahydrofolate:NAD+ oxidoreductase, encoded by 1208541.
- NAD(+) (mitochondrial) + (S)-Malate (mitochondrial) -> CO2 (mitochondrial) + Pyruvate (mitochondrial) + NADH (mitochondrial) in the mitochondria. malate dehydrogenase (NAD-specific) (malic enzyme), encoded by 1172356.
- Ubiquinone (mitochondrial) + NADH (mitochondrial) + Proton (energy metabolism) (mitochondrial) -> Ubiquinol (mitochondrial) + NAD(+) (mitochondrial) in the mitochondria. NADH-ubiquinone oxidoreductase (nad5, nuo51, nd4L), encoded by 1143583 and 1095874 and 1080018 and 1184832 and 1147113 and 1146280 and 1188360 and 1126508 and 1143139 and 1140351 and 1095605 and 1142582 and 1151842 and 1106244 and 1144942 and 1148385 and 209689 and 1148056 and 1127991 and 1142998 and 1183156 and 1141403 and 1143428 and 1145924 and 1182261 and 1165393 and 1148339 and 1099425 and 1127980 and 1145341 and 1188361 and 1146285 and 1145281.
- H2O (mitochondrial) + Succinate-semialdehyde (mitochondrial) + NAD(+) (mitochondrial) -> NADH (mitochondrial) + Succinate (mitochondrial) + 2 Proton (energy metabolism) (mitochondrial) in the mitochondria. Succinate-semialdehyde dehydrogenase (NAD(P)+), encoded by 57046.
- 10-Formyltetrahydrofolate (mitochondrial) + Proton (energy metabolism) (mitochondrial) <-> H2O (mitochondrial) + 5,10-Methenyltetrahydrofolate (mitochondrial) in the mitochondria. Methenyltetrahydrofolate cyclohydrolase (Trifunctional), encoded by 1107073.
- NADPH (mitochondrial) + 5,10-Methenyltetrahydrofolate (mitochondrial) <-> 5,10-Methylenetetrahydrofolate (mitochondrial) + NADP(+) (mitochondrial) in the mitochondria. Methylenetetrahydrofolate dehydrogenase (NADP+) (Trifunctional), encoded by 1107073 or 1108986.
- H2O (mitochondrial) + 5,10-Methylenetetrahydrofolate (mitochondrial) + (R)-2-Oxoisovalerate (mitochondrial) -> Tetrahydrofolate (mitochondrial) + 2-Dehydropantoate (mitochondrial) in the mitochondria. Ketopentoate hydroxymethyl transferase, encoded by 1160155.
- Proton (energy metabolism) (mitochondrial) + NADPH (mitochondrial) + 2-Dehydropantoate (mitochondrial) -> NADP(+) (mitochondrial) + (R)-Pantoate (mitochondrial) in the mitochondria. Ketopantoate reductase (2-dehydropantoate 2-reductase), encoded by 1180635 or 1168107 or 1012763 or 1183286 or 1182526 or 1121222 or 1092763 or 1155546 or 178804 or 1153771.
- 7,8-Dihydrofolate (mitochondrial) + NADP(+) (mitochondrial) -> folate (mitochondrial) + NADPH (mitochondrial) in the mitochondria. dihydrofolate:NADP+ oxidoreductase, encoded by 1208541.
- N-Acetyl-L-glutamate 5-phosphate (mitochondrial) + NADPH (mitochondrial) + Proton (energy metabolism) (mitochondrial) -> NADP(+) (mitochondrial) + N-Acetyl-L-glutamate 5-semialdehyde (mitochondrial) + Orthophosphate (mitochondrial) in the mitochondria. N-Acetyl-gamma-glutamyl-phosphate reductase (EC 1.2.1.38) and acetylglutamate kinase (EC 2.7.2.8), encoded by 1012621.
- H2O (mitochondrial) + Acetaldehyde (mitochondrial) + NADP(+) (mitochondrial) -> NADPH (mitochondrial) + Acetate (mitochondrial) + 2 Proton (energy metabolism) (mitochondrial) in the mitochondria. Aldehyde dehydrogenase (NADP+) (adhA), encoded by 1120384.
- Glycine (mitochondrial) + Succinyl-CoA (mitochondrial) + Proton (energy metabolism) (mitochondrial) -> 5-aminolevulinate (mitochondrial) + Coenzyme A (mitochondrial) + CO2 (mitochondrial) in the mitochondria. succinyl-CoA:glycine C-succinyltransferase (decarboxylating), encoded by 1107881.
- coproporphyrinogen III (mitochondrial) + Oxygen (mitochondrial) + 2 Proton (energy metabolism) (mitochondrial) -> 2 CO2 (mitochondrial) + protoporphyrinogen (mitochondrial) + 2 H2O (mitochondrial) in the mitochondria. coproporphyrinogen:oxygen oxidoreductase(decarboxylating), encoded by 1135072.
- protoporphyrinogen (mitochondrial) + 3 Oxygen (mitochondrial) -> protoporphyrin (mitochondrial) + 3 Hydrogen peroxide (mitochondrial) in the mitochondria. protoporphyrinogen-IX:oxygen oxidoreductase, encoded by 38807.
- 2 Hydrogen peroxide (mitochondrial) -> 2 H2O (mitochondrial) + Oxygen (mitochondrial) in the mitochondria. Catalase (catR), encoded by 1204436 or 1116766 or 1158108 or 1137750 or 1155727 or 1119521 or 1181451 or 1228383 or 1201726 or 1142077.
- Ubiquinol (mitochondrial) + 0.5 Oxygen (mitochondrial) -> H2O (mitochondrial) + Ubiquinone (mitochondrial) in the mitochondria. Ubiquinol oxidase (mitochondrial alternative oxidase (aox)), encoded by 1035868.
- 2 Oxygen (mitochondrial) + 2 Proton (energy metabolism) (mitochondrial) -> Oxygen (mitochondrial) + Hydrogen peroxide (mitochondrial) in the mitochondria. superoxide dismutase, mitochondrial, encoded by 1146580 or 1117857 or 1135008 or 1143951 or 1145758 or 1167166. Closed in the default model.
- protoporphyrin (mitochondrial) -> heme b (mitochondrial) in the mitochondria. protoheme ferro-lyase (protoporphyrin-forming), encoded by 1119878.
- heme b (mitochondrial) + Apocytochrome c (mitochondrial) + 2 Proton (energy metabolism) (mitochondrial) -> Cytochrome c (mitochondrial) in the mitochondria. cytochrome c heme-lyase, encoded by 1080702 or 1125956.
- heme b (mitochondrial) -> heme o (mitochondrial) in the mitochondria. heme A farnesyltransferase, encoded by 225592.
- heme o (mitochondrial) -> heme a (mitochondrial) in the mitochondria. cytochrome oxidase assembly factor COX15, encoded by 1187508.
- Tetrahydrofolate (mitochondrial) + H-protein-S-aminomethyldihydrolipoyllysine (mitochondrial) + Proton (energy metabolism) (mitochondrial) <-> protein-dihydrolipoyllysine (mitochondrial) + 5,10-Methylenetetrahydrofolate (mitochondrial) + NH3 (mitochondrial) in the mitochondria. Glycine hydroxymethyltransferase/serine hydroxymethyltransferase, encoded by 1098546 or 1168765 or 1161480 or 1144109 or 1163807 or 1156175.
- H-protein-lipoyllysine (mitochondrial) + NADH (mitochondrial) + Proton (energy metabolism) (mitochondrial) <-> protein-dihydrolipoyllysine (mitochondrial) + NAD(+) (mitochondrial) in the mitochondria. Glycine dehydrogenase (decarboxylating) / glycine decarboxylase complex (P-subunit), glycine synthase (P-subunit), glycine cleavage system (P-subunit), encoded by 1144109.
- H2O (mitochondrial) + Succinate-semialdehyde (mitochondrial) + NAD(+) (mitochondrial) -> NADH (mitochondrial) + Succinate (mitochondrial) + 2 Proton (energy metabolism) (mitochondrial) in the mitochondria. Succinate-semialdehyde dehydrogenase (NAD(+))., encoded by 57046 or 1185543 or 1148193 or 1099994 or 1183477 or 45672 or 1115442 or 1181587. Closed in the default model.
- 2 Pyruvate (mitochondrial) + Proton (energy metabolism) (mitochondrial) -> CO2 (mitochondrial) + 2-Acetolactate (mitochondrial) in the mitochondria. Acetolactate synthase, encoded by 1137994 and 1108649 and 1114592 and 1088447 and 1005336 and 1019169 and 1111858 and 1143848 and 1094930 and 1131693 and 1149404 and 1165940 and 1182287 and 1092679.
- 2-Acetolactate (mitochondrial) + NADPH (mitochondrial) + Proton (energy metabolism) (mitochondrial) -> NADP(+) (mitochondrial) + (R)-2,3-Dihydroxy-isovalerate (mitochondrial) in the mitochondria. Ketol-acid reductoisomerase, encoded by 1099236.
- (R)-2,3-Dihydroxy-isovalerate (mitochondrial) -> H2O (mitochondrial) + (R)-2-Oxoisovalerate (mitochondrial) in the mitochondria. Dihydroxy acid dehydratase, encoded by 1125454 or 1087590 or 1115666 or 1128692 or 1128495 or 1096339 or 1183759.
- H2O (mitochondrial) + NADP(+) (mitochondrial) + L-Glutamate 5-semialdehyde (mitochondrial) -> 2 Proton (energy metabolism) (mitochondrial) + NADPH (mitochondrial) + L-Glutamate (mitochondrial) in the mitochondria. Delta-1-pyrroline-5-carboxylate dehydrogenase, encoded by 1121450 or 1164360 or 1112026.
- N-Acetyl-L-glutamate 5-semialdehyde (mitochondrial) + L-Glutamate (mitochondrial) -> 2-Oxoglutarate (mitochondrial) + N2-Acetyl-L-ornithine (mitochondrial) in the mitochondria. Acetylornithine aminotransferase, encoded by 1143532.
- N2-Acetyl-L-ornithine (mitochondrial) + L-Glutamate (mitochondrial) -> L-Ornithine (mitochondrial) + N-Acetyl-L-glutamate (mitochondrial) in the mitochondria. Glutamate N-acetyltransferase, encoded by 1030265.
- ATP (mitochondrial) + N-Acetyl-L-glutamate (mitochondrial) -> ADP (mitochondrial) + N-Acetyl-L-glutamate 5-phosphate (mitochondrial) in the mitochondria. Acetylglutamate kinase, encoded by 1012621 or 1125118 or 1112365.
- H2O (mitochondrial) + N2-Acetyl-L-ornithine (mitochondrial) -> L-Ornithine (mitochondrial) + Acetate (mitochondrial) in the mitochondria. acetylornithine deacetylase, encoded by 1179433.
- Proton (energy metabolism) (mitochondrial) + NADPH (mitochondrial) + 2-aminoadipate-semialdehyde (mitochondrial) + L-Glutamate (mitochondrial) <-> H2O (mitochondrial) + NADP(+) (mitochondrial) + Saccharopine (mitochondrial) in the mitochondria. Saccharopine dehydrogenase (NADP+, L-glutamate forming), encoded by 1102389 or 1110798.
- NADPH (mitochondrial) + 2-Aceto-2-hydroxy butyrate (mitochondrial) + Proton (energy metabolism) (mitochondrial) <-> (R)-2,3-Dihydroxy-3-methylpentanoate (mitochondrial) + NADP(+) (mitochondrial) in the mitochondria. Ketol-acid reductoisomerase, encoded by 1099236.
- (R)-2,3-Dihydroxy-3-methylpentanoate (mitochondrial) -> H2O (mitochondrial) + (S)-3-Methyl-2-oxopentanoic acid (mitochondrial) in the mitochondria. Dihydroxy acid dehydratase, encoded by 1125454 or 1087590 or 1115666 or 1128692 or 1128495 or 1096339 or 1183759.
- transfer RNA (mitochondrial) + ATP (mitochondrial) + L-Glutamate (mitochondrial) -> AMP (mitochondrial) + Pyrophosphate (mitochondrial) + L-glutamyl-tRNA(Glu) (mitochondrial) in the mitochondria. L-glutamate:tRNA(Glu) ligase (AMP-forming), encoded by 1099453 or 1183757 or 1143689.
- (2R,3S)-3-Isopropylmalate (mitochondrial) + NAD(+) (mitochondrial) <-> 3-Carboxy-4-methyl-2-oxopentanoate (mitochondrial) + NADH (mitochondrial) + Proton (energy metabolism) (mitochondrial) in the mitochondria. Beta-IPM (isopropylmalate) dehydrogenase (leu2A and leu2B), encoded by 1118079 and 1223020.
- Pyruvate (mitochondrial) + 2-Oxobutanoate (mitochondrial) + Proton (energy metabolism) (mitochondrial) -> CO2 (mitochondrial) + 2-Aceto-2-hydroxy butyrate (mitochondrial) in the mitochondria. Acetolactate synthase, encoded by 1137994 and 1108649 and 1114592 and 1088447 and 1005336 and 1019169 and 1111858 and 1143848 and 1094930 and 1131693 and 1149404 and 1165940 and 1182287 and 1092679.
- 2-aminoadipate (mitochondrial) + NADPH (mitochondrial) + 2 Proton (energy metabolism) (mitochondrial) -> H2O (mitochondrial) + NADP(+) (mitochondrial) + 2-aminoadipate-semialdehyde (mitochondrial) in the mitochondria. L-aminoadipate-semialdehyde dehydrogenase, encoded by 1110824.
- 2-aminoadipate (mitochondrial) + NADH (mitochondrial) + 2 Proton (energy metabolism) (mitochondrial) -> H2O (mitochondrial) + 2-aminoadipate-semialdehyde (mitochondrial) + NAD(+) (mitochondrial) in the mitochondria. L-aminoadipate-semialdehyde dehydrogenase, encoded by 1110824.
- NAD(+) (mitochondrial) + Ethanol (mitochondrial) -> Acetaldehyde (mitochondrial) + NADH (mitochondrial) + Proton (energy metabolism) (mitochondrial) in the mitochondria. Alcohol dehydrogenase, encoded by 1117792 or 1145368 or 1161532 or 1024820 or 1163724 or 1082546 or 1105781 or 1183869 or 1157864 or 1179776 or 1187595 or 1178396 or 1143012 or 1183279 or 1081783 or 42017 or 1130146 or 1173335 or 1175949 or 1123727 or 1176498 or 1188378 or 1186925 or 1121539 or 1153312 or 1189066 or 188804 or 1180719 or 1111755 or 1178394 or 1150768 or 1149404 or 1183876.
- H2O (mitochondrial) + Acetaldehyde (mitochondrial) + NAD(+) (mitochondrial) -> NADH (mitochondrial) + Acetate (mitochondrial) + 2 Proton (energy metabolism) (mitochondrial) in the mitochondria. Aldehyde dehydrogenase (NAD+) (adhA), encoded by 1148193 or 1123262 or 1120384 or 1126238 or 1154925 or 1149853 or 1183901 or 1162110 or 1160823 or 1169241 or 1099994 or 1157580 or 1185607.
- Oxidized thioredoxin (mitochondrial) + NADPH (mitochondrial) + Proton (energy metabolism) (mitochondrial) -> NADP(+) (mitochondrial) + Reduced thioredoxin (mitochondrial) in the mitochondria. Thioredoxin reductase, encoded by 1101794.